One subsystem of IAI1 (PaulineGHG/aucomana), a genome-scale metabolic model of an organism or community that the file does not name: 4 reactions and 6 genes.

1. putative fused malic enzyme oxidoreductase; putative phosphotransacetylase
   (S)-malate + NADP+ <-> H+ + NADPH + oxaloacetate  (cytosol)
   Genes: ECIAI1_2511

2. putative fused malic enzyme oxidoreductase; putative phosphotransacetylase
   (S)-malate + NADP+ -> pyruvate + CO2 + NADPH  (cytosol)
   Genes: ECIAI1_2511

3. phosphoenolpyruvate carboxylase
   phosphoenolpyruvate + hydrogencarbonate -> phosphate + oxaloacetate  (cytosol)
   Genes: ECIAI1_4164

4. carbonic anhydrase
   hydrogencarbonate + H+ <-> CO2 + H2O  (cytosol)
   Genes: (ECIAI1_0124) or (ECIAI1_0037) or (ECIAI1_1227) or (ECIAI1_0341)

Genes: ECIAI1_2511, ECIAI1_4164, ECIAI1_0124, ECIAI1_0037, ECIAI1_1227, ECIAI1_0341

Subsystem: C4 photosynthetic carbon assimilation cycle, NADP-ME type